Methane metabolism in Streptomyces coelicolor A3(2)
Subsystem of scoGEM, a genome-scale metabolic model of Streptomyces coelicolor A3(2). It holds 3 reactions and 3 genes.
The model file names no subsystems; reactions are grouped by the subsystem or pathway that their identifiers have in BiGG, VMH, KEGG or MetaCyc, so a group may be only a fragment of its pathway.

- H2O + (2R)-phospho-3-sulfolactate => (2R)-3-sulfolactate + Phosphate in the cytoplasm. 2-phospho-3-sulfolactate phosphohydrolase (EC 3.1.3.71), encoded by SCO7611. Rhea 23416; KEGG R05789; MetaNetX MNXR109837.
- 3-(4-Hydroxyphenyl)pyruvate + 4-(1-D-Ribitylamino)-5-aminouracil + 2 S-Adenosyl-L-methionine + H2O <=> 2 5'-Deoxyadenosine + 7,8-Didemethyl-8-hydroxy-5-deazariboflavin + 2 H+ + 2 L-Methionine + Ammonium + Oxalate in the cytoplasm. 4-hydroxyphenylpyruvate:5-amino-6-(D-ribitylamino)uracil 4-hydroxybenzyltransferase (EC 2.5.1.77), encoded by fbiC [SCO4429]. Rhea 27376; KEGG R09396; MetaNetX MNXR112824.
- Formate + NAD+ <=> CO2 + NADH in the cytoplasm. formate dehydrogenase (EC 1.17.1.9), encoded by SC4B5.11c [SCO6561]. Rhea 15988; KEGG R00519; MetaNetX MNXR99475.